GCF_964247825.1 (pascalaldo/bigg_models_data): Reactions with no subsystem
Organism: an organism or community that the file does not name
242 reactions and 10 genes.

- 3'-Phosphoadenylylselenate + Reduced thioredoxin -> 2 H+ + Adenosine 3',5'-bisphosphate + Selenite + Oxidized thioredoxin in the cytosol. Phosphoadenylyl selenate reductase  thioredoxin, encoded by CLOINNGCF_964247825_06765 or CLOINNGCF_964247825_16420.
- AMP + H2O -> IMP + Ammonia in the cytosol. AMP deaminase, encoded by CLOINNGCF_964247825_17375.
- Chorismate + Ammonia -> Anthranilate + H2O + Pyruvate in the cytosol. Anthranilate synthase (NH3), encoded by CLOINNGCF_964247825_13650.
- 2 H+ + Pyruvate + Thiamine diphosphate -> 2-(alpha-Hydroxyethyl)thiamine diphosphate + CO2 in the cytosol. Pyruvate acetaldehydetransferase (decarboxylating), encoded by CLOINNGCF_964247825_00765.
- 2-(alpha-Hydroxyethyl)thiamine diphosphate + 2-Oxobutanoate -> (S)-2-Aceto-2-hydroxybutanoate + H+ + Thiamine diphosphate in the cytosol. 2-aceto-2-hydroxybutanoate synthase, encoded by CLOINNGCF_964247825_00765.
- 0.000223 10-Formyltetrahydrofolate + 0.513689 L-Alanine + 0.000223 S-Adenosyl-L-methionine + 0.295792 L-Arginine + 0.241055 L-Asparagine + 0.241055 L-Aspartate + 54.1248 ATP + 0.005205 Calcium + 0.005205 Chloride + 0.000576 Coenzyme A + 0.0001 Co2+ + 0.133508 CTP + 0.000709 Copper + 0.09158 L-Cysteine + 0.026166 DATP + 0.027017 DCTP + 0.027017 DGTP + 0.026166 DTTP + 0.000223 Flavin adenine dinucleotide oxidized + 0.006715 Fe2+ + 0.007808 Iron (Fe3+) + 0.26316 L-Glutamine + 0.26316 L-Glutamate + 0.612638 Glycine + 0.215096 GTP + 48.6015 H2O + 0.094738 L-Histidine + 0.290529 L-Isoleucine + 0.195193 Potassium + 0.450531 L-Leucine + 0.343161 L-Lysine + 0.153686 L-Methionine + 0.008675 Magnesium + 0.000223 5,10-Methylenetetrahydrofolate + 0.000691 Manganese + 0.0001 Menaquinol 8 + 0.001831 Nicotinamide adenine dinucleotide + 0.000447 Nicotinamide adenine dinucleotide phosphate + 0.185265 L-Phenylalanine + 0.221055 L-Proline + 0.000223 Pyridoxal 5'-phosphate + 0.000223 Riboflavin C17H20N4O6 + 0.215792 L-Serine + 0.004338 Sulfate + 0.000223 5,6,7,8-Tetrahydrofolate + 0.000223 Thiamine diphosphate + 0.253687 L-Threonine + 0.056843 L-Tryptophan + 0.137896 L-Tyrosine + 0.1 Undecaprenyl-diphospho-N-acetylmuramoyl-(N-acetylglucosamine)-L-ala-D-glu-meso-2,6-diaminopimeloyl-D-ala-D-ala + 0.144104 UTP + 0.423162 L-Valine + 0.000341 Zinc -> 53.95 ADP + 53.95 H+ + 53.9457 Phosphate + 0.773903 Diphosphate in the cytosol. Biomass reaction, no gene assigned.
- 2-(alpha-Hydroxyethyl)thiamine diphosphate + Pyruvate -> (S)-2-Acetolactate + H+ + Thiamine diphosphate in the cytosol. Acetolactate synthase, encoded by CLOINNGCF_964247825_00765.
- ATP + Ammonia + UTP -> ADP + CTP + H+ + Phosphate in the cytosol. CTP synthase (NH3), encoded by CLOINNGCF_964247825_11260.
- D-Galactose <-> Alpha D galactose in the cytosol. Aldose 1 epimerase, no gene assigned.
- Alpha D galactose + ATP -> ADP + Alpha-D-Galactose 1-phosphate + H+ in the cytosol. Galactokinase, encoded by CLOINNGCF_964247825_12620.
- ATP + L-Glutamate + Ammonia -> ADP + L-Glutamine + Phosphate in the cytosol. Glutamine synthetase, encoded by CLOINNGCF_964247825_01445.
- H2O + 4 Porphobilinogen -> 4 H+ + Hydroxymethylbilane + 4 Ammonia in the cytosol. Hydroxymethylbilane synthase, no gene assigned.
- O Acetyl L homoserine + L-Cysteine <-> Acetate + L-Cystathionine + H+ in the cytosol. Metb1 (rev), no gene assigned.
- 5-Formyltetrahydrofolate + H+ <-> H2O + 5,10-Methenyltetrahydrofolate in the cytosol. MTAM_1, no gene assigned.
- H+ + Nicotinamide adenine dinucleotide - reduced + O2 -> Hydrogen peroxide + Nicotinamide adenine dinucleotide in the cytosol. NADH oxidase (EC 1.6.3.1, 1.6.3.3), encoded by CLOINNGCF_964247825_20060 and CLOINNGCF_964247825_20065.
- Indolepyruvate + L-Phenylalanine <-> Phenylpyruvate + L-Tryptophan in the cytosol. Aromatic amino acid aminotransferase phenylalanine, no gene assigned.
- 4-Methyl-2-oxopentanoate + L-Tyrosine <-> 3-(4-Hydroxyphenyl)pyruvate + L-Leucine in the cytosol. Aromatic amino acid aminotransferase tyrosine, no gene assigned.
- (S)-Propane-1,2-diol <-> in the extracellular space. (S)-Propane-1,2-diol exchange, no gene assigned.
- 1,3-Propanediol <-> in the extracellular space. 1,3-Propanediol exchange, no gene assigned.
- 2-3-dihydroxybenzoylserine trimer <-> in the extracellular space. 2-3-dihydroxybenzoylserine trimer Exchange, no gene assigned.
- 2,5-diketo-D-gluconate <-> in the extracellular space. 2 5 diketo D gluconate exchange, no gene assigned.
- Meso-2,6-Diaminoheptanedioate <-> in the extracellular space. Meso-2,6-Diaminoheptanedioate exchange, no gene assigned.
- 2-Aminoethylphosphonate <-> in the extracellular space. EX_2ameph_e, no gene assigned.
- 2 hydroxy 3 methyl butanoate <-> in the extracellular space. 2 hydroxy 3 methyl butanoate exchange, no gene assigned.
- 2 Hydroxymethyl phenol <-> in the extracellular space. 2  Hydroxymethyl phenol exchange, no gene assigned.
- N 2 methyl 3 5 dinitrophenyl 4 methyl 3 5 dinitroaniline <-> in the extracellular space. N  2 methyl 3 5 dinitrophenyl  4 methyl 3 5 dinitroaniline exchange, no gene assigned.
- 2 methyl butanoic acid <-> in the extracellular space. 2 methyl butanoic acid exchange, no gene assigned.
- 2-Phosphoglycolate <-> in the extracellular space. 2 Phosphoglycolate exchange, no gene assigned.
- 3,4-Dihydroxybenzoate <-> in the extracellular space. EX 34dhbz LPAREN e RPAREN, no gene assigned.
- N N bis 3 5 dinitrotolyl amine <-> in the extracellular space. N N bis 3 5 dinitrotolyl  amine exchange, no gene assigned.
- Guanosine 3 phosphate <-> in the extracellular space. 3'-GMP exchange, no gene assigned.
- 4-Aminobutanoate <-> in the extracellular space. 4-Aminobutanoate exchange, no gene assigned.
- 4-Aminobutanal <-> in the extracellular space. Exchange of 4-ammoniobutanal, no gene assigned.
- 4-Hydroxy-benzyl alcohol <-> in the extracellular space. 4-Hydroxy-benzyl alcohol exchange, no gene assigned.
- 5-Dehydro-D-gluconate <-> in the extracellular space. 5-Dehydro-D-gluconate exchange, no gene assigned.
- 5'-deoxyribose <-> in the extracellular space. EX_5drib_e, no gene assigned.
- 5-Methylthio-5-deoxy-D-ribulose 1-phosphate <-> in the extracellular space. EX_5mdru1p_e, no gene assigned.
- L-alanine-L-glutamate <-> in the extracellular space. L-alanine-L-glutamate exchange, no gene assigned.
- L-Cysteate <-> in the extracellular space. L-Cysteate exchange, no gene assigned.
- 3 Hydroxy 4Z decenic acid <-> in the extracellular space. R  3 Hydroxy 4Z decenic acid exchange, no gene assigned.
- 3 hydroxydecanoic acid <-> in the extracellular space. R  3 hydroxydecanoic acid exchange, no gene assigned.
- L Arabinitol <-> in the extracellular space. L Arabinitol exchange, no gene assigned.
- L Arabinitol <-> in the extracellular space. L Arabinitol exchange, no gene assigned.
- Acetaldehyde <-> in the extracellular space. Acetaldehyde exchange, no gene assigned.
- N-Acetyl-D-glucosamine <-> in the extracellular space. N-Acetyl-D-glucosamine exchange, no gene assigned.
- N-Acetyl-D-mannosamine <-> in the extracellular space. N-Acetyl-D-mannosamine exchange, no gene assigned.
- N-Acetylneuraminate <-> in the extracellular space. N-Acetylneuraminate exchange, no gene assigned.
- R Acetoin <-> in the extracellular space. EX actn R LPAREN e RPAREN, no gene assigned.
- Adenine <-> in the extracellular space. Adenine exchange, no gene assigned.
- Ala L asp L <-> in the extracellular space. Ala L asp L exchange, no gene assigned.
- Ala L glu L <-> in the extracellular space. Ala L glu L exchange, no gene assigned.
- Ala-L-Thr-L <-> in the extracellular space. EX_ala_L_thr__L_e, no gene assigned.
- D-Alanine <-> in the extracellular space. D-Alanine exchange, no gene assigned.
- L-Alanine <-> in the extracellular space. L-Alanine exchange, no gene assigned.
- Ala-Gln <-> in the extracellular space. Ala-gln exchange, no gene assigned.
- Ala-His <-> in the extracellular space. Ala-His exchange, no gene assigned.
- Ala-Leu <-> in the extracellular space. Ala-leu exchange, no gene assigned.
- D-Alanyl-D-alanine <-> in the extracellular space. D-Alanyl-D-alanine exchange, no gene assigned.
- L-alanylglycine <-> in the extracellular space. L-alanylglycine exchange, no gene assigned.
- D-Allose <-> in the extracellular space. D-Allose exchange, no gene assigned.
- Allantoin <-> in the extracellular space. Allantoin exchange, no gene assigned.
- AMP <-> in the extracellular space. AMP exchange, no gene assigned.
- N-Acetyl-D-glucosamine(anhydrous)N-Acetylmuramic acid <-> in the extracellular space. N-Acetyl-D-glucosamine(anhydrous)N-Acetylmuramic acid exchange, no gene assigned.
- L-Arabinose <-> in the extracellular space. L-Arabinose exchange, no gene assigned.
- Arbutin <-> in the extracellular space. Arbutin exchange, no gene assigned.
- L-Arginine <-> in the extracellular space. L-Arginine exchange, no gene assigned.
- L-Ascorbate <-> in the extracellular space. L-Ascorbate exchange, no gene assigned.
- L-Asparagine <-> in the extracellular space. L-Asparagine exchange, no gene assigned.
- Arsenite <-> in the extracellular space. Arsenite exchange, no gene assigned.
- Arsenate <-> in the extracellular space. Arsenate exchange, no gene assigned.
- D-Aspartate <-> in the extracellular space. D-Aspartate exchange, no gene assigned.
- L-Aspartate <-> in the extracellular space. L-Aspartate exchange, no gene assigned.
- Beta alanylL alanine <-> in the extracellular space. Beta alanyl L alanine exchange, no gene assigned.
- Beta alanyl beta alanine <-> in the extracellular space. Beta alanyl beta alanine exchange, no gene assigned.
- Beta alanylL glycine <-> in the extracellular space. Beta alanyl L glycine exchange, no gene assigned.
- Beta alanylL leucine <-> in the extracellular space. Beta alanyl L leucine exchange, no gene assigned.
- Beta Alaninamide <-> in the extracellular space. Beta Alaninamide exchange, no gene assigned.
- Biliverdin cytosol <-> in the extracellular space. Exchange of Biliverdin, no gene assigned.
- R R 2 3 Butanediol <-> in the extracellular space. R R  2 3 Butanediol exchange, no gene assigned.
- Biotin <-> in the extracellular space. Biotin exchange, no gene assigned.
- Benzoate <-> in the extracellular space. Benzoate exchange, no gene assigned.
- Calcium <-> in the extracellular space. Calcium exchange (EC 3.6.3.8), no gene assigned.
- L-Carnosine <-> in the extracellular space. Exchange reaction for carnosine, no gene assigned.
- Cellobiose <-> in the extracellular space. Cellobiose exchange, no gene assigned.
- Cys Gly <-> in the extracellular space. Cys-Gly exchange, no gene assigned.
- Choline <-> in the extracellular space. Choline exchange, no gene assigned.
- Choline sulfate <-> in the extracellular space. EX chols LPAREN e RPAREN, no gene assigned.
- Citrate <-> in the extracellular space. Citrate exchange, no gene assigned.
- Chloride <-> in the extracellular space. Chloride exchange, no gene assigned.
- CMP <-> in the extracellular space. CMP exchange, no gene assigned.
- CO2 <-> in the extracellular space. CO2 exchange, no gene assigned.
- Carbon monoxide <-> in the extracellular space. EX co LPAREN e RPAREN, no gene assigned.
- Coenzyme A <-> in the extracellular space. EX coa LPAREN e RPAREN, no gene assigned.
- Co2+ <-> in the extracellular space. Co2+ exchange, no gene assigned.
- L-Carnitine <-> in the extracellular space. L-Carnitine exchange, no gene assigned.
- Copper <-> in the extracellular space. Cu2+ exchange, no gene assigned.
- Hydrogen cyanide <-> in the extracellular space. Hydrogen cyanide exchange, no gene assigned.
- L-Cysteine <-> in the extracellular space. L-Cysteine exchange, no gene assigned.
- Diacetylchitobiose <-> in the extracellular space. EX_dachi_e, no gene assigned.
- Deoxycytidine <-> in the extracellular space. Deoxycytidine exchange, no gene assigned.
- Dimethyl sulfide <-> in the extracellular space. Dimethyl sulfide exchange, no gene assigned.
- Dimethyl sulfoxide <-> in the extracellular space. Dimethyl sulfoxide exchange, no gene assigned.
- Deoxyribose <-> in the extracellular space. Deoxy D Ribose exchange, no gene assigned.
- DTMP <-> in the extracellular space. DTMP exchange, no gene assigned.
- Ethanolamine <-> in the extracellular space. Ethanolamine exchange, no gene assigned.
- Fe2+ <-> in the extracellular space. Fe2+ exchange, no gene assigned.
- Iron (Fe3+) <-> in the extracellular space. Fe3+ exchange, no gene assigned.
- Fe(III)dicitrate <-> in the extracellular space. Fe(III)dicitrate exchange, no gene assigned.
- Ferrypyoverdine P putida KT2440 specific <-> in the extracellular space. Ferrypyoverdine  P putida KT2440 specific  exchange, no gene assigned.
- Fe-enterobactin <-> in the extracellular space. Fe-enterobactin exchange, no gene assigned.
- Folate <-> in the extracellular space. EX fol LPAREN e RPAREN, no gene assigned.
- N-Formimidoyl-L-glutamate <-> in the extracellular space. Exchange of N-Formimidoyl-L-Glutamate, no gene assigned.
- D-Fructose <-> in the extracellular space. D-Fructose exchange, no gene assigned.
- L-fuculose <-> in the extracellular space. EX_fuc_e, no gene assigned.
- Beta D-Galactose <-> in the extracellular space. Beta D-Galactose exchange, no gene assigned.
- D-Galactose <-> in the extracellular space. D-Galactose exchange, no gene assigned.
- D Galactosamine C6H13NO5 <-> in the extracellular space. D Galactosamine exchange, no gene assigned.
- L-Galactonate <-> in the extracellular space. L-Galactonate exchange, no gene assigned.
- Galactitol <-> in the extracellular space. Galactitol exchange, no gene assigned.
- D-Glucosamine <-> in the extracellular space. D-Glucosamine exchange, no gene assigned.
- D-Glucose <-> in the extracellular space. D-Glucose exchange, no gene assigned.
- Alpha D-glucose <-> in the extracellular space. EX_glc__aD_e, no gene assigned.
- D-Glucuronate <-> in the extracellular space. D-Glucuronate exchange, no gene assigned.
- L-Glutamine <-> in the extracellular space. L-Glutamine exchange, no gene assigned.
- L-Glutamate <-> in the extracellular space. L-Glutamate exchange, no gene assigned.
- Gly asn L <-> in the extracellular space. Gly asn L exchange, no gene assigned.
- Gly asp L <-> in the extracellular space. Gly asp L exchange, no gene assigned.
- Gly-Cys <-> in the extracellular space. Gly-cys exchange, no gene assigned.
- Glycine <-> in the extracellular space. Glycine exchange, no gene assigned.
- Gly-Gln <-> in the extracellular space. EX_gly_gln_e, no gene assigned.
- Gly glu L <-> in the extracellular space. Gly glu L exchange, no gene assigned.
- Gly-Leu <-> in the extracellular space. EX_gly_leu_e, no gene assigned.
- Gly-Met <-> in the extracellular space. Gly-met exchange, no gene assigned.
- Gly-Phe <-> in the extracellular space. Gly-Phe exchange, no gene assigned.
- Gly pro L C7H12N2O3 <-> in the extracellular space. Gly pro L exchange, no gene assigned.
- Gly-Tyr <-> in the extracellular space. Gly-tyr exchange, no gene assigned.
- Glycine betaine <-> in the extracellular space. Glycine betaine exchange, no gene assigned.
- Glycerol 3-phosphate <-> in the extracellular space. Glycerol 3-phosphate exchange, no gene assigned.
- Glycerol <-> in the extracellular space. Glycerol exchange, no gene assigned.
- Glycolate <-> in the extracellular space. Glycolate exchange, no gene assigned.
- Glycine-glycine-glutamine tripeptide <-> in the extracellular space. EX_glyglygln_e, no gene assigned.
- GMP <-> in the extracellular space. GMP exchange, no gene assigned.
- Reduced glutathione <-> in the extracellular space. Reduced glutathione exchange, no gene assigned.
- Guanine <-> in the extracellular space. Guanine exchange, no gene assigned.
- Hydrogen <-> in the extracellular space. H2 exchange, no gene assigned.
- H2O <-> in the extracellular space. H2O exchange, no gene assigned.
- H+ <-> in the extracellular space. H+ exchange, no gene assigned.
- Hydroxylamine <-> in the extracellular space. EX_ham_e, no gene assigned.
- Bicarbonate <-> in the extracellular space. EX hco3 LPAREN e RPAREN, no gene assigned.
- L-Histidine <-> in the extracellular space. L-Histidine exchange, no gene assigned.
- Hydroquinone <-> in the extracellular space. Hydroquinone exchange, no gene assigned.
- Hypoxanthine <-> in the extracellular space. Hypoxanthine exchange, no gene assigned.
- L-Isoleucine <-> in the extracellular space. L-Isoleucine exchange, no gene assigned.
- Myo-Inositol <-> in the extracellular space. Myo-Inositol exchange, no gene assigned.
- Iron bound extracellular staphyloferrin A <-> in the extracellular space. EX_istfrnA_e, no gene assigned.
- Iron bound extracellular staphyloferrin B <-> in the extracellular space. EX_istfrnB_e, no gene assigned.
- Potassium <-> in the extracellular space. K+ exchange, no gene assigned.
- L-Lactate <-> in the extracellular space. L-Lactate exchange, no gene assigned.
- Lactose <-> in the extracellular space. Lactose exchange, no gene assigned.
- L-Leucine <-> in the extracellular space. L-Leucine exchange, no gene assigned.
- L-Lysine <-> in the extracellular space. L-Lysine exchange, no gene assigned.
- Lysine-glutamine-glycine tripeptide <-> in the extracellular space. EX_lysglugly_e, no gene assigned.
- Alpha Methyl D glucoside <-> in the extracellular space. Alpha Methyl D glucoside exchange, no gene assigned.
- L-Malate <-> in the extracellular space. L-Malate exchange, no gene assigned.
- Maltose <-> in the extracellular space. Maltose exchange, no gene assigned.
- Maltoheptaose <-> in the extracellular space. EX malthp LPAREN e RPAREN, no gene assigned.
- Maltohexaose <-> in the extracellular space. Maltohexaose exchange, no gene assigned.
- Maltotriose <-> in the extracellular space. Maltotriose exchange, no gene assigned.
- D-Mannose 1-phosphate <-> in the extracellular space. D Mannose 1 phosphate exchange, no gene assigned.
- D-Mannose <-> in the extracellular space. D-Mannose exchange, no gene assigned.
- 2(alpha-D-Mannosyl)-D-glycerate <-> in the extracellular space. 2(alpha-D-Mannosyl)-D-glycerate exchange, no gene assigned.
- Beta Methylglucoside <-> in the extracellular space. Beta Methylglucoside exchange, no gene assigned.
- Methanol <-> in the extracellular space. Methanol exchange, no gene assigned.
- Met L ala L C8H16N2O3S <-> in the extracellular space. Met L ala L exchange, no gene assigned.
- D-Methionine <-> in the extracellular space. D-Methionine exchange, no gene assigned.
- L-Methionine <-> in the extracellular space. L-Methionine exchange, no gene assigned.
- L methionine R oxide <-> in the extracellular space. L methionine R oxide exchange, no gene assigned.
- L Methionine S oxide <-> in the extracellular space. L Methionine S oxide exchange, no gene assigned.
- L-methionine-R-sulfoxide <-> in the extracellular space. L-methionine-R-sulfoxide exchange, no gene assigned.
- L-Methionine Sulfoxide <-> in the extracellular space. L-Methionine S-oxide exchange, no gene assigned.
- Magnesium <-> in the extracellular space. Mg exchange, no gene assigned.
- Manganese <-> in the extracellular space. Mn2+ exchange, no gene assigned.
- D-Mannitol <-> in the extracellular space. D-Mannitol exchange, no gene assigned.
- Molybdate <-> in the extracellular space. Molybdate exchange, no gene assigned.
- Methanesulfonate <-> in the extracellular space. Methanesulfonate exchange, no gene assigned.
- (2R,4S)-2-methyl-2,3,3,4-tetrahydroxytetrahydrofuran <-> in the extracellular space. (2R,4S)-2-methyl-2,3,3,4-tetrahydroxytetrahydrofuran exchange, no gene assigned.
- Nitrogen <-> in the extracellular space. N2 exchange, no gene assigned.
- Nicotinamide <-> in the extracellular space. Nicotinamide exchange, no gene assigned.
- Ammonium <-> in the extracellular space. Ammonia exchange, no gene assigned.
- NMN <-> in the extracellular space. NMN exchange, no gene assigned.
- Nitrate <-> in the extracellular space. Nitrate exchange, no gene assigned.
- Nitric oxide <-> in the extracellular space. Nitric oxide exchange, no gene assigned.
- O2 <-> in the extracellular space. O2 exchange, no gene assigned.
- Octadecenoate (n-C18:1) <-> in the extracellular space. Octadecenoate (n-C18:1) exchange, no gene assigned.
- Phenylethyl alcohol <-> in the extracellular space. Phenylethyl alcohol exchange, no gene assigned.
- L-Phenylalanine <-> in the extracellular space. L-Phenylalanine exchange, no gene assigned.
- Protoheme <-> in the extracellular space. Protoheme exchange, no gene assigned.
- Phosphate <-> in the extracellular space. Phosphate exchange, no gene assigned.
- Propanal <-> in the extracellular space. Propanal exchange, no gene assigned.
- Propanoyl phosphate <-> in the extracellular space. Propanoyl phosphate exchange, no gene assigned.
- Phosphonate <-> in the extracellular space. EX_ppat_e, no gene assigned.
- Diphosphate <-> in the extracellular space. Diphosphate exchange, no gene assigned.
- L-Proline <-> in the extracellular space. L-Proline exchange, no gene assigned.
- L-Prolinylglycine <-> in the extracellular space. L-Prolinylglycine exchange, no gene assigned.
- Proline-histidine-glutamine tripeptide <-> in the extracellular space. EX_prohisglu_e, no gene assigned.
- Putrescine <-> in the extracellular space. Putrescine exchange, no gene assigned.
- Pyoverdine P putida specific <-> in the extracellular space. Pyoverdine  P putida specific  exchange, no gene assigned.
- Raffinose <-> in the extracellular space. Raffinose exchange, no gene assigned.
- D-Ribose <-> in the extracellular space. D-Ribose exchange, no gene assigned.
- Riboflavin C17H20N4O6 <-> in the extracellular space. Riboflavin exchange, no gene assigned.
- L-Rhamnose <-> in the extracellular space. L-Rhamnose exchange, no gene assigned.
- Salicin <-> in the extracellular space. Salicin exchange, no gene assigned.
- D-Sorbitol <-> in the extracellular space. D-Sorbitol exchange, no gene assigned.
- Selenate <-> in the extracellular space. Selenate exchange, no gene assigned.
- D-Serine <-> in the extracellular space. D-Serine exchange, no gene assigned.
- L-Serine <-> in the extracellular space. L-Serine exchange, no gene assigned.
- Serine-glutamine-glycine tripeptide <-> in the extracellular space. EX_serglugly_e, no gene assigned.
- Selenite <-> in the extracellular space. Selenite exchange, no gene assigned.
- Sulfate <-> in the extracellular space. Sulfate exchange, no gene assigned.
- Spermidine <-> in the extracellular space. Spermidine exchange, no gene assigned.
- Staphyloferrin A <-> in the extracellular space. EX_stfrnA_e, no gene assigned.
- Staphyloferrin B <-> in the extracellular space. EX_stfrnB_e, no gene assigned.
- Sucrose <-> in the extracellular space. Sucrose exchange, no gene assigned.
- Taurine <-> in the extracellular space. Taurine exchange, no gene assigned.
- Thiocyanate <-> in the extracellular space. Thiocyanate exchange, no gene assigned.
- Tetrathionate <-> in the extracellular space. Tetrathionate exchange, no gene assigned.
- Tagatose <-> in the extracellular space. EX_tgt_e, no gene assigned.
- L-Threonine <-> in the extracellular space. L-Threonine exchange, no gene assigned.
- Thymine <-> in the extracellular space. Thymine exchange, no gene assigned.
- Trimethylamine <-> in the extracellular space. EX_tmam_e, no gene assigned.
- 2 4 6 Trinitrotoluene <-> in the extracellular space. 2 4 6 Trinitrotoluene exchange, no gene assigned.
- Trehalose <-> in the extracellular space. Trehalose exchange, no gene assigned.
- L-Tryptophan <-> in the extracellular space. L-Tryptophan exchange, no gene assigned.
- Thiosulfate <-> in the extracellular space. Thiosulfate exchange, no gene assigned.
- L-Tyrosine <-> in the extracellular space. L-Tyrosine exchange, no gene assigned.
- UDP-N-acetyl-3-O-(1-carboxyvinyl)-D-glucosamine <-> in the extracellular space. EX_uaccg_e, no gene assigned.
- Undecaprenyl phosphate <-> in the extracellular space. Undecaprenyl phosphate exchange, no gene assigned.
- Uracil <-> in the extracellular space. Uracil exchange, no gene assigned.
- L-Valine <-> in the extracellular space. L-Valine exchange, no gene assigned.
- Xanthine <-> in the extracellular space. Xanthine exchange, no gene assigned.
- D-Xylose <-> in the extracellular space. D-Xylose exchange, no gene assigned.
- Zinc <-> in the extracellular space. Zinc exchange, no gene assigned.